One subsystem of 2702.527 (emmamglass/bacterialvaginosis_interactions), a genome-scale metabolic model of Gardnerella vaginalis: 4 reactions and 1 gene.
The model file names no subsystems; reactions are grouped by the subsystem or pathway that their identifiers have in BiGG, VMH, KEGG or MetaCyc, so a group may be only a fragment of its pathway.
Gene identifiers with a prefix, such as metg:HT051_02635, appear to be sequence matches in KEGG and can belong to other species.

1. Glycochenodeoxycholate amidohydrolase, EC 3.5.1.24
   Glycochenodeoxycholate + H2O ⇌ Glycine + Chenodiol  (cytosol)
   Genes: metg:HT051_02635

2. Glycocholate amidohydrolase, EC 3.5.1.24
   Glycocholate + H2O ⇌ Cholate + Glycine  (cytosol)
   Genes: metg:HT051_02635

3. Taurocholate amidohydrolase, EC 3.5.1.24
   Taurocholate + H2O ⇌ Taurine + Cholate  (cytosol)
   Genes: metg:HT051_02635

4. chenodeoxycholoyltaurine amidohydrolase, EC 3.5.1.24, 3.5.1.74
   Taurochenodeoxycholate + H2O ⇌ Taurine + Chenodiol  (cytosol)
   Genes: metg:HT051_02635

Subsystem: Primary bile acid biosynthesis